One subsystem of GCA_040096145.1 (dienerlab/2026_strain_course), a genome-scale metabolic model of an organism or community that the file does not name: 3 reactions and 1 gene.

1. ATP:lipoate adenylyltransferase, EC 6.3.1.20
   ATP + Lipoate → PPi + Lipoyl-AMP  (cytosol)
   Genes: JBBMFH010000011_1_1
   KEGG R07770; MetaNetX MNXR101081

2. rxn07585, EC 6.3.1.20
   Apoprotein + Lipoyl-AMP → 2 H+ + AMP + Protein N6-(lipoyl)lysine  (cytosol)
   Genes: JBBMFH010000011_1_1
   KEGG R07771; MetaNetX MNXR111358

3. ATP:lipoate adenylyltransferase, EC 6.3.1.20
   ATP + (R)-Lipoic acid → PPi + Lipoyl-AMP  (cytosol)
   Genes: JBBMFH010000011_1_1

Subsystem: lipoate salvage II